One subsystem of AGORA2 Enterococcus faecium E1258, a genome-scale metabolic model of Enterococcus faecium E1258, version 2.01: 4 reactions and 4 genes.

- Acetoacetate + ATP + Coenzyme A -> Acetoacetyl-CoA + AMP + Diphosphate in the cytosol. Acetoacetyl Coenzyme A:Acetate Coa-Transferase (EC 6.2.1.16), encoded by OGW_RS10565 and unknown gene. Rhea 16120; KEGG R01357; MetaNetX MNXR95136.
- 2-Oxobutanoate + Coenzyme A -> Formate + Propanoyl-CoA in the cytosol. 2-Oxobutanoate formate lyase (EC 2.3.1.54), encoded by OGW_RS11760. MetaNetX MNXR3938.
- hydrogenphosphate + Propanoyl-CoA -> Coenzyme A + Propanoyl phosphate in the cytosol. Phosphate acetyltransferase (EC 2.3.1.8), encoded by OGW_RS08680. MetaNetX MNXR4501.
- ADP + Propanoyl phosphate <-> ATP + Propionate in the cytosol. Propionate kinase (EC 2.7.2.1), encoded by OGW_RS17345. MetaNetX MNXR4375.

Genes: OGW_RS10565, OGW_RS11760, OGW_RS17345, OGW_RS08680

Subsystem: Propanoate metabolism